AGORA2 Escherichia coli DEC9A: Arginine and proline metabolism
Organism: Escherichia coli DEC9A
44 reactions and 65 genes.

reaction | equation | compartment | EC | gene rule | PMID
1P4H2CBXLAH: 1-Pyrroline-4-hydroxy-2-carboxylate aminohydrolase (decyclizing) | 1-Pyrroline-4-hydroxy-2-carboxylate + H2O + H+ ⇌ 2,5-Dioxopentanoate + Ammonium | cytosol | 3.5.4.22 | BF03_RS22410 | -
5DOAN: 5-deoxyadenosine nuclosidase | 5-Deoxyadenosine + H2O → 5-deoxyribose + Adenine | cytosol | - | - | -
ACONMT: Trans-aconitate methyltransferase | trans-Aconitate + S-Adenosyl-L-methionine → E-3-carboxy-2-pentenedioate 6-methyl ester + S-Adenosyl-L-homocysteine | cytosol | 2.1.1.144 | BF03_RS16580 or WP_001286552.1 | -
MBPAOMT: S-Adenosyl-L-methionine:[myelin-basic-protein]-arginine N-omega methyltransferase | S-Adenosyl-L-methionine + [Myeline basic protein] L-arginine ⇌ S-Adenosyl-L-homocysteine + H+ + [Myeline basic protein] N(omega)-methyl-L-arginine | cytosol | - | WP_000096053.1 | -
ACOTA: acetylornithine transaminase | N(2)-acetyl-L-ornithine + 2-Oxoglutarate ⇌ 2-acetamido-5-oxopentanoate + L-glutamate | cytosol | 2.6.1.11 | 868175.3.4888_7.peg | -
GLU5K: glutamate 5-kinase | ATP + L-glutamate → ADP + L-Glutamate 5-phosphate | cytosol | 2.7.2.11 | 868175.3.387.peg | -
G5SDr: Glutamate-5-semialdehyde dehydrogenase, reversible | L-Glutamate 5-phosphate + H+ + NADPH ⇌ L-Glutamate 5-semialdehyde + NADP+ + phosphate | cytosol | 1.2.1.41 | 868175.3.388.peg | -
ORNTAC: ornithine transacetylase | N(2)-acetyl-L-ornithine + L-glutamate ⇌ N-acetyl-L-glutamate(2-) + Ornithine | cytosol | 2.3.1.35 | 868175.3.4887.peg | -
ACGK: acetylglutamate kinase | N-acetyl-L-glutamate(2-) + ATP → N-acetyl-L-gamma-glutamyl phosphate(3-) + ADP | cytosol | 2.7.2.8 | (BF03_RS02780 or WP_001309895.1) or (BF03_RS02780 or WP_001309895.1) | -
ARGAMDTR: L-Arginine:glycine amidinotransferase | 4-Aminobutanoate + L-arginine ⇌ 4-Guanidinobutanoate + Ornithine | cytosol | - | BF03_RS02840 or BF03_RS10810 or BF03_RS20325 or BF03_RS24730 | -
4GBTAH: 4-Guanidinobutanoate amidinohydrolase | 4-Guanidinobutanoate + H2O ⇌ 4-Aminobutanoate + Urea | cytosol | - | BF03_RS22750 or WP_001299008.1 | -
ADMDC: Adenosylmethionine Decarboxylase | S-Adenosyl-L-methionine + H+ → S-Adenosylmethioninamine + CO2 | cytosol | 4.1.1.50 | BF03_RS24185 | -
ALPHNH: allophanate hydrolase | Allophanate + H2O + 3 H+ → 2 CO2 + 2 Ammonium | cytosol | 3.5.1.54 | BF03_RS21100 and BF03_RS21105 | -
AMID: amidase | 4-Guanidinobutanamide + H2O → 4-Guanidinobutanoate + Ammonium | cytosol | 3.5.1.4 | BF03_RS23335 | -
AMID2: amidase | H2O + 2-Phenylacetamide → Ammonium + phenylacetate | cytosol | 3.5.1.4 | BF03_RS23335 | -
AMID4: amidase | Acetamide + H2O → Acetate + Ammonium | cytosol | 3.5.1.4 | BF03_RS23335 | -
AMID5: amidase | Acrylamide + H2O → acrylate + Ammonium | cytosol | 3.5.1.4 | BF03_RS23335 | -
ARGDC: arginine decarboxylase | L-arginine + H+ → agmatinium(2+) + CO2 | cytosol | 4.1.1.19 | BF03_RS01805 or BF03_RS08240 or (WP_000978653.1 or WP_001295380.1) | -
AGMT: agmatinase | agmatinium(2+) + H2O → Putrescine + Urea | cytosol | 3.5.3.11 | WP_000105566.1 or BF03_RS08250 | -
PSCNABT: Spermidine:putrescine 4-aminobutyltransferase | Putrescine + Spermidine ⇌ trimethylenediaminium + Homospermidine | cytosol | - | BF03_RS04825 or WP_001341952.1 | -
PTRCABT: Putrescine:putrescine 4-aminobutyltransferase (ammonia-forming) | 2 Putrescine ⇌ Homospermidine + Ammonium | cytosol | - | WP_001341952.1 or BF03_RS04825 | -
PTRCTA: Putrescine Transaminase | 2-Oxoglutarate + Putrescine → 4-Aminobutanal + L-glutamate | cytosol | 2.6.1.29 | WP_001297164.1 or BF03_RS07110 | -
ARGR: Arginine racemase | L-arginine ⇌ D-arginine | cytosol | - | BF03_RS11675 or BF03_RS04300 | -
AST: Arginine succinyltransferase | L-arginine + Succinyl-CoA → CoA + H+ + N2-Succinyl-L-arginine | cytosol | 2.3.1.109 | WP_000989413.1 or BF03_RS15165 | -
SADH: Succinylarginine dihydrolase | 2 H2O + 2 H+ + N2-Succinyl-L-arginine → CO2 + 2 Ammonium + N2-Succinyl-L-ornithine | cytosol | 2.6.1.69 | BF03_RS15175 or WP_000995005.1 | -
SOTA: Succinylornithine transaminase | 2-Oxoglutarate + N2-Succinyl-L-ornithine → L-glutamate + N2-Succinyl-L-glutamate 5-semialdehyde | cytosol | 2.6.1.81 | BF03_RS15160 | -
SGSAD: Succinylglutamic semialdehyde dehydrogenase | H2O + NAD+ + N2-Succinyl-L-glutamate 5-semialdehyde → 2 H+ + NADH + N2-Succinyl-L-glutamate | cytosol | 1.2.1.71 | BF03_RS15170 | -
SGDS: Succinylglutamate desuccinylase | H2O + N2-Succinyl-L-glutamate → L-glutamate + Succinate | cytosol | 3.5.1.96 | (WP_000368506.1 or BF03_RS15180) or (WP_000368506.1 or BF03_RS15180) | -
CBMK: Carbamate kinase | ATP + CO2 + Ammonium → ADP + Carbamoyl phosphate + 2 H+ | cytosol | - | WP_000855355.1 or BF03_RS21875 or WP_000661649.1 or BF03_RS22840 | -
ACOCT: N-acetylornithine carbamoyltransferase | N(2)-acetyl-L-ornithine + Carbamoyl phosphate → N-Acetyl-L-citrulline + phosphate | cytosol | 2.1.3.9 | WP_000087299.1 or BF03_RS10805 or WP_000098614.1 or BF03_RS08295 | -
CRTNIH: Creatinine iminohydrolase | creatinine + H2O + H+ ⇌ N-Methylhydantoin + Ammonium | cytosol | - | WP_001176295.1 or BF03_RS17555 | -
EHGLAT: L-Erythro-4-Hydroxyglutamate:2-Oxoglutarate Aminotransferase | 2-Oxoglutarate + erythro-4-hydroxy-L-glutamate(1-) → 4-hydroxy-2-oxoglutarate(2-) + L-glutamate | cytosol | 2.6.1.1 | WP_000462687.1 or BF03_RS19525 | -
DDPGA: 2-dehydro-3-deoxy-phosphogluconate aldolase | 4-hydroxy-2-oxoglutarate(2-) ⇌ glyoxylate + Pyruvate | cytosol | 4.1.2.14 | (BF03_RS14675 and (BF03_RS08285 or BF03_RS14675)) or (BF03_RS14675 or BF03_RS08285) | -
GGGABADr: gamma-glutamyl-gamma aminobutyric acid dehydrogenase | gamma-glutamyl-gamma-butyraldehyde + H2O + NADP+ ⇌ gamma-glutamyl-gamma aminobutyric acid + 2 H+ + NADPH | cytosol | 1.2.1.- | BF03_RS17440 or (WP_001289165.1 or BF03_RS05295 or WP_000799956.1) | -
GGGABARr: Gamma-glutamyl-gamma aminobutyric acid dehydrogenase, NAD | gamma-glutamyl-gamma-butyraldehyde + H2O + NAD+ ⇌ gamma-glutamyl-gamma aminobutyric acid + 2 H+ + NADH | cytosol | 1.2.1.- | BF03_RS17440 or (WP_000799956.1 or WP_001289165.1 or BF03_RS05295) | -
MTAN: methylthioadenosine nucleosidase | 5-Methylthioadenosine + H2O → 5-Methylthio-D-ribose + Adenine | cytosol | 3.2.2.16 | BF03_RS23990 and BF03_RS23990 | -
P5CRyr: L-ProlineNADP+ 5-oxidoreductase | NADP+ + L-proline ⇌ 1-Pyrroline-5-carboxylate + 2 H+ + NADPH | cytosol | 1.5.1.2 | WP_001295331.1 or BF03_RS22535 | -
PRO1x: L-ProlineNAD+ 5-Oxidoreductase | NAD+ + L-proline → 1-Pyrroline-5-carboxylate + 2 H+ + NADH | cytosol | 1.5.1.2, 1.5.99.8 | BF03_RS22535 or WP_001295331.1 | -
PROD2: Proline Dehydrogenase | FAD + L-proline → 1-Pyrroline-5-carboxylate + FADH2 + H+ | cytosol | 1.5.-.-, 1.5.99.8 | BF03_RS19110 | -
PROD3: Proline dehydrogenase (trans-4-Hydroxy-L-proline) | trans-4-hydroxy-L-proline + FAD ⇌ L-1-Pyrroline-3-hydroxy-5-carboxylate + FADH2 + H+ | cytosol | 1.5.99.8 | BF03_RS19110 | -
GSPMDA: Glutathionylspermidine amidase | Glutathionylspermidine + H2O → Reduced glutathione + Spermidine | cytosol | 3.5.1.78 | BF03_RS07580 | -
GSPMDS: Glutathionylspermidine synthetase | ATP + Reduced glutathione + Spermidine → ADP + Glutathionylspermidine + H+ + phosphate | cytosol | 6.3.1.8 | BF03_RS07580 | -
SPMDAT1: Spermidine acetyltransferase | Acetyl-CoA + Spermidine → N(1)-acetylspermidinium(2+) + CoA + H+ | cytosol | 2.3.1.57 | BF03_RS16185 or WP_001138581.1 | -
SPMDAT2: Spermidine acetyltransferase (N8) | Acetyl-CoA + Spermidine → CoA + H+ + N(8)-acetylspermidinium(2+) | cytosol | 2.3.1.57, 2.6.1.29 | WP_001138581.1 or BF03_RS16185 | -

Genes: BF03_RS22410, BF03_RS22750, WP_001299008.1, BF03_RS02780, WP_001309895.1, WP_000087299.1, BF03_RS10805, WP_000098614.1, BF03_RS08295, BF03_RS16580, WP_001286552.1, 868175.3.4888_7.peg, BF03_RS24185, WP_000105566.1, BF03_RS08250, BF03_RS21100, BF03_RS21105, BF03_RS23335, BF03_RS02840, BF03_RS10810, BF03_RS20325, BF03_RS24730, BF03_RS01805, BF03_RS08240, WP_000978653.1, WP_001295380.1, BF03_RS11675, BF03_RS04300, WP_000989413.1, BF03_RS15165, WP_000855355.1, BF03_RS21875, WP_000661649.1, BF03_RS22840, WP_001176295.1, BF03_RS17555, BF03_RS14675, BF03_RS08285, WP_000462687.1, BF03_RS19525, 868175.3.388.peg, BF03_RS17440, WP_001289165.1, BF03_RS05295, WP_000799956.1, 868175.3.387.peg, BF03_RS07580, WP_000096053.1, BF03_RS23990, 868175.3.4887.peg, WP_001295331.1, BF03_RS22535, BF03_RS19110, BF03_RS04825, WP_001341952.1, WP_001297164.1, BF03_RS07110, BF03_RS15175, WP_000995005.1, WP_000368506.1, BF03_RS15180, BF03_RS15170, BF03_RS15160, BF03_RS16185, WP_001138581.1